m9-EX_glc_e:7.44Context_Model (extrevaro/e-merlin): Murein Recycling
Organism: Pseudomonas putida KT2440
31 reactions and 18 genes.
The model file names no subsystems; reactions are grouped by the subsystem or pathway that their identifiers have in BiGG, VMH, KEGG or MetaCyc, so a group may be only a fragment of its pathway.

1. L-alanyl-gamma-L-glutamate peptidase, EC 3.4.13.18
   L-alanine-L-glutamate + H2O -> L-Alanine + L-Glutamate  (cytosol)
   Genes: PP_0980 or PP_2017

2. Murein D,D-endopeptidase (murein3px4p) (periplasm)
   H2O + Two disacharide linked murein units, tripeptide crosslinked tetrapeptide (A2pm->D-ala) (middle of chain) -> Two linked disacharide tetrapeptide and tripeptide murein units (uncrosslinked, middle of chain)  (periplasm)
   Genes: PP_2098 or PP_3794

3. Murein lytic transglycosylase (murein4p3p) (periplasm)
   Two linked disacharide tetrapeptide and tripeptide murein units (uncrosslinked, middle of chain) -> N-Acetyl-D-glucosamine(anhydrous)N-Acetylmuramyl-tripeptide + N-Acetyl-D-glucosamine(anhydrous)N-Acetylmuramyl-tetrapeptide  (periplasm)
   Genes: PP_2130 or PP_4805 or PP_4971

4. N-Acetyl-D-glucosamine(anhydrous)N-Acetylmuramyl-tripeptide amidase (periplasm)
   N-Acetyl-D-glucosamine(anhydrous)N-Acetylmuramyl-tripeptide + H2O -> L-alanine-D-glutamate-meso-2,6-diaminoheptanedioate + N-Acetyl-D-glucosamine(anhydrous)N-Acetylmuramic acid  (periplasm)
   Genes: PP_4897

5. Tripeptide (LalaDgluMdap) transport via ABC system (periplasm)
   L-alanine-D-glutamate-meso-2,6-diaminoheptanedioate [periplasm] + ATP C10H12N5O13P3 [cytosol] + H2O [cytosol] -> L-alanine-D-glutamate-meso-2,6-diaminoheptanedioate [cytosol] + ADP C10H12N5O10P2 [cytosol] + H+ [cytosol] + Phosphate [cytosol]
   Genes: PP_4147 or PP_4148 or PP_4149 or PP_4150

6. UDP-N-acetylmuramate:L-alanyl-gamma-D-glutamyl-meso-diaminopimelate ligase
   L-alanine-D-glutamate-meso-2,6-diaminoheptanedioate + ATP C10H12N5O13P3 + UDP-N-acetylmuramate -> ADP C10H12N5O10P2 + H+ + Phosphate + UDP-N-acetylmuramoyl-L-alanyl-D-gamma-glutamyl-meso-2,6-diaminopimelate  (cytosol)
   Genes: PP_0547

7. GlcNAc-anhMurNAc transport in via proton symport (periplasm)
   N-Acetyl-D-glucosamine(anhydrous)N-Acetylmuramic acid [periplasm] + H+ [periplasm] -> N-Acetyl-D-glucosamine(anhydrous)N-Acetylmuramic acid [cytosol] + H+ [cytosol]
   Genes: PP_1355

8. N-Acetyl-D-glucosamine(anhydrous)N-Acetylmuramyl beta -1,4-N-acetylglucosaminidase
   N-Acetyl-D-glucosamine(anhydrous)N-Acetylmuramic acid + H2O -> N-Acetyl-D-glucosamine + 1,6-anhydrous-N-Acetylmuramate  (cytosol)
   Genes: PP_2145

9. 1,6-anhydrous-N-Acetylmuramate kinase
   1,6-anhydrous-N-Acetylmuramate + ATP C10H12N5O13P3 + H2O -> N-acetylmuramate 6-phosphate + ADP C10H12N5O10P2 + H+  (cytosol)
   Genes: PP_0434

10. GlcNAc-anhMurNAc tripeptide transport in via proton symport (periplasm)
   N-Acetyl-D-glucosamine(anhydrous)N-Acetylmuramyl-tripeptide [periplasm] + H+ [periplasm] -> N-Acetyl-D-glucosamine(anhydrous)N-Acetylmuramyl-tripeptide [cytosol] + H+ [cytosol]
   Genes: PP_1355

11. N-Acetyl-D-glucosamine(anhydrous)N-Acetylmuramyl-tripeptide amidase
   N-Acetyl-D-glucosamine(anhydrous)N-Acetylmuramyl-tripeptide + H2O -> L-alanine-D-glutamate-meso-2,6-diaminoheptanedioate + N-Acetyl-D-glucosamine(anhydrous)N-Acetylmuramic acid  (cytosol)
   Genes: PP_0789

12. N-Acetyl-D-glucosamine(anhydrous)N-Acetylmuramyl-tripeptide beta -1,4-N-acetylglucosaminidase
   N-Acetyl-D-glucosamine(anhydrous)N-Acetylmuramyl-tripeptide + H2O -> N-Acetyl-D-glucosamine + 1,6-anhydrous-N-Acetylmuramyl-tripeptide  (cytosol)
   Genes: PP_2145

13. Anhydrous-N-Acetylmuramyl-tripeptide amidase
   1,6-anhydrous-N-Acetylmuramyl-tripeptide + H2O -> L-alanine-D-glutamate-meso-2,6-diaminoheptanedioate + 1,6-anhydrous-N-Acetylmuramate  (cytosol)
   Genes: PP_0789

14. N-Acetyl-D-glucosamine(anhydrous)N-Acetylmuramyl-tetrapeptide amidase (periplasm)
   N-Acetyl-D-glucosamine(anhydrous)N-Acetylmuramyl-tetrapeptide + H2O -> L-alanine-D-glutamate-meso-2,6-diaminoheptanedioate-D-alanine + N-Acetyl-D-glucosamine(anhydrous)N-Acetylmuramic acid  (periplasm)
   Genes: PP_4897

15. Tetrapeptide (LalaDgluMdapDala) transport via ABC system (periplasm)
   L-alanine-D-glutamate-meso-2,6-diaminoheptanedioate-D-alanine [periplasm] + ATP C10H12N5O13P3 [cytosol] + H2O [cytosol] -> L-alanine-D-glutamate-meso-2,6-diaminoheptanedioate-D-alanine [cytosol] + ADP C10H12N5O10P2 [cytosol] + H+ [cytosol] + Phosphate [cytosol]
   Genes: PP_4147 or PP_4148 or PP_4149 or PP_4150

16. UDP-N-acetylmuramate:L-alanyl-gamma-D-glutamyl-meso-diaminopimelate-D-alanine ligase
   L-alanine-D-glutamate-meso-2,6-diaminoheptanedioate-D-alanine + ATP C10H12N5O13P3 + UDP-N-acetylmuramate -> ADP C10H12N5O10P2 + H+ + Phosphate + UDP-N-acetylmuramoyl-L-alanyl-D-gamma-glutamyl-meso-2,6-diaminopimelate-D-alanine  (cytosol)
   Genes: PP_0547

17. UDP-N-acetylmuramoyl-L-alanyl-D-gamma-glutamyl-meso-2,6-diaminopimelate-D-alanine L,D-carboxypeptidase
   H2O + UDP-N-acetylmuramoyl-L-alanyl-D-gamma-glutamyl-meso-2,6-diaminopimelate-D-alanine -> D-Alanine + UDP-N-acetylmuramoyl-L-alanyl-D-gamma-glutamyl-meso-2,6-diaminopimelate  (cytosol)
   Genes: PP_4799

18. Tetrapeptide L,D-carboxypeptidase
   L-alanine-D-glutamate-meso-2,6-diaminoheptanedioate-D-alanine + H2O -> L-alanine-D-glutamate-meso-2,6-diaminoheptanedioate + D-Alanine  (cytosol)
   Genes: PP_4799

19. GlcNAc-anhMurNAc tetrapeptide transport in via proton symport (periplasm)
   N-Acetyl-D-glucosamine(anhydrous)N-Acetylmuramyl-tetrapeptide [periplasm] + H+ [periplasm] -> N-Acetyl-D-glucosamine(anhydrous)N-Acetylmuramyl-tetrapeptide [cytosol] + H+ [cytosol]
   Genes: PP_1355

20. N-Acetyl-D-glucosamine(anhydrous)N-Acetylmuramyl-tetrapeptide amidase
   N-Acetyl-D-glucosamine(anhydrous)N-Acetylmuramyl-tetrapeptide + H2O -> L-alanine-D-glutamate-meso-2,6-diaminoheptanedioate-D-alanine + N-Acetyl-D-glucosamine(anhydrous)N-Acetylmuramic acid  (cytosol)
   Genes: PP_0789

21. N-Acetyl-D-glucosamine(anhydrous)N-Acetylmuramyl-tetrapeptide L,D-carboxypeptidase
   N-Acetyl-D-glucosamine(anhydrous)N-Acetylmuramyl-tetrapeptide + H2O -> D-Alanine + N-Acetyl-D-glucosamine(anhydrous)N-Acetylmuramyl-tripeptide  (cytosol)
   Genes: PP_4799

22. N-Acetyl-D-glucosamine(anhydrous)N-Acetylmuramyl-tetrapeptide beta -1,4-N-acetylglucosaminidase
   N-Acetyl-D-glucosamine(anhydrous)N-Acetylmuramyl-tetrapeptide + H2O -> N-Acetyl-D-glucosamine + 1,6-anhydrous-N-Acetylmuramyl-tetrapeptide  (cytosol)
   Genes: PP_2145

23. Anhydrous-N-Acetylmuramyl-tetrapeptide amidase
   1,6-anhydrous-N-Acetylmuramyl-tetrapeptide + H2O -> L-alanine-D-glutamate-meso-2,6-diaminoheptanedioate-D-alanine + 1,6-anhydrous-N-Acetylmuramate  (cytosol)
   Genes: PP_0789

24. Anhydrous-N-Acetylmuramyl-tetrapeptide L,D-carboxypeptidase
   1,6-anhydrous-N-Acetylmuramyl-tetrapeptide + H2O -> D-Alanine + 1,6-anhydrous-N-Acetylmuramyl-tripeptide  (cytosol)
   Genes: PP_4799

25. Murein D,D-endopeptidase (murein5px4p) (periplasm)
   H2O + Two disacharide linked murein units, pentapeptide crosslinked tetrapeptide (A2pm->D-ala) (middle of chain) -> Two linked disacharide pentapeptide and tetrapeptide murein units (uncrosslinked, middle of chain)  (periplasm)
   Genes: PP_2098 or PP_3794

26. Murein D,D-endopeptidase (murein4px4px4p) (periplasm)
   H2O + Three disacharide linked murein units (tetrapeptide crosslinked tetrapeptide (A2pm->D-ala) & tetrapeptide corsslinked tetrapeptide (A2pm->D-ala)) (middle of chain) -> Three disacharide linked murein units (tetrapeptide crosslinked tetrapeptide (A2pm->D-ala), one uncrosslinked tetrapaptide) (middle of chain)  (periplasm)
   Genes: PP_2098 or PP_3794

27. Murein lytic transglycosylase (murein4px4p4p) (periplasm)
   Three disacharide linked murein units (tetrapeptide crosslinked tetrapeptide (A2pm->D-ala), one uncrosslinked tetrapaptide) (middle of chain) -> N-Acetyl-D-glucosamine(anhydrous)N-Acetylmuramyl-tetrapeptide + Two disacharide linked murein units, tetrapeptide corsslinked tetrapeptide (A2pm->D-ala) (middle of chain)  (periplasm)
   Genes: PP_2130 or PP_4805 or PP_4971

28. Murein D,D-endopeptidase (murein4px4p) (periplasm)
   H2O + Two disacharide linked murein units, tetrapeptide corsslinked tetrapeptide (A2pm->D-ala) (middle of chain) -> Two linked disacharide tetrapeptide murein units (uncrosslinked, middle of chain)  (periplasm)
   Genes: PP_2098 or PP_3794

29. Murein lytic transglycosylase (murein4p4p) (periplasm)
   Two linked disacharide tetrapeptide murein units (uncrosslinked, middle of chain) -> 2 N-Acetyl-D-glucosamine(anhydrous)N-Acetylmuramyl-tetrapeptide  (periplasm)
   Genes: PP_2130 or PP_4805 or PP_4971

30. Murein L,D-endopeptidase (murein3px3p) (periplasm)
   H2O + Two disacharide linked murein units, tripeptide crosslinked tripeptide (A2pm->A2pm) (middle of chain) -> Two linked disacharide tripeptide murein units (uncrosslinked, middle of chain)  (periplasm)

31. Murein lytic transglycosylase (murein3p3p) (periplasm)
   Two linked disacharide tripeptide murein units (uncrosslinked, middle of chain) -> 2 N-Acetyl-D-glucosamine(anhydrous)N-Acetylmuramyl-tripeptide  (periplasm)
   Genes: PP_2130 or PP_4805 or PP_4971

Genes: PP_0789, PP_4799, PP_0434, PP_0980, PP_2017, PP_2098, PP_3794, PP_2130, PP_4805, PP_4971, PP_0547, PP_4147, PP_4148, PP_4149, PP_4150, PP_4897, PP_2145, PP_1355